De Novo Triacylglycerol Biosynthesis TG(14:1(9Z)/18:0/20:1(11Z)) (SMP0088464, PW089483)

Organism: Rattus norvegicus
Category: Metabolic

Summary
A triglyceride (TG, triacylglycerol, TAG, or triacylglyceride) is an ester derived from glycerol and three fatty acids. Triglycerides are the main constituents of body fat in humans and other animals, as well as vegetable fat. They are also present in the blood to enable the bidirectional transference of adipose fat and blood glucose from the liver, and are a major component of human skin oils (Wikipedia). De novo biosynthesis of triglycerides is also known as the phosphatidic acid pathway, and it is mainly associated with the liver and adipose tissue. All membrane-localized enzymes are coloured dark green in the image. First, dihydroxyacetone phosphate (or glycerone phosphate) from glycolysis is used by the cytosolic enzyme glycerol-3-phosphate dehydrogenase [NAD(+)] to synthesize sn-glycerol 3-phosphate. Second, the mitochondrial outer membrane enzyme glycerol-3-phosphate acyltransferase esterifies an acyl-group to the sn-1 position of sn-glycerol 3-phosphate to form 1-acyl-sn-glycerol 3-phosphate (lysophosphatidic acid or LPA). The next three steps are localized to the endoplasmic reticulum membrane. The enzyme 1-acyl-sn-glycerol-3-phosphate acyltransferase converts LPA into phosphatidic acid (1,2-diacyl-sn-glycerol 3-phosphate) by esterifying an acyl-group to the sn-2 position of the glycerol backbone. Next, magnesium-dependent phosphatidate phosphatase catalyzes the conversion of phosphatidic acid into diacylglycerol. Last, the enzyme diacylglycerol O-acyltransferase synthesizes triacylglycerol from diacylglycerol and a fatty acyl-CoA.

Proteins
Glycerol-3-phosphate dehydrogenase [NAD(+)] (Gpd1l, D3ZAP9); Glycerol-3-phosphate acyltransferase 2, mitochondrial (Gpat2, D3ZI76); 1-acylglycerol-3-phosphate O-acyltransferase 1; Lipin 2; Diacylglycerol O-acyltransferase 1 (Dgat1, Q9ERM3)

Metabolites
Coenzyme A; DG(14:1(9Z)/18:0/0:0); Dihydroxyacetone phosphate; Glycerol 3-phosphate; Gondoyl-CoA; Hydrogen Ion; LPA(14:1(9Z)/0:0); Myristoleoyl-CoA; NAD; NADH; PA(14:1(9Z)/18:0); Phosphate; Stearoyl-CoA; TG(14:1(9Z)/18:0/20:1(11Z)); Water

Steps
1. NADH + Dihydroxyacetone phosphate + Hydrogen Ion => NAD + Glycerol 3-phosphate; catalyst: Glycerol-3-phosphate dehydrogenase [NAD(+)], cytoplasmic (Gpd1l)
2. Myristoleoyl-CoA + Glycerol 3-phosphate => Coenzyme A + LPA(14:1(9Z)/0:0); catalyst: Glycerol-3-phosphate acyltransferase 2, mitochondrial (Gpat2)
3. Transport: LPA(14:1(9Z)/0:0) [Mitochondrial Outer Membrane] => LPA(14:1(9Z)/0:0) [Endoplasmic Reticulum Membrane]
4. Stearoyl-CoA + LPA(14:1(9Z)/0:0) => Coenzyme A + PA(14:1(9Z)/18:0); catalyst: 1-acylglycerol-3-phosphate O-acyltransferase 1
5. Water + PA(14:1(9Z)/18:0) => DG(14:1(9Z)/18:0/0:0) + Phosphate; catalyst: Lipin 2
6. Gondoyl-CoA + DG(14:1(9Z)/18:0/0:0) => Coenzyme A + TG(14:1(9Z)/18:0/20:1(11Z)); catalyst: Diacylglycerol O-acyltransferase (Dgat1)

Linked pathways
Glycolysis via Dihydroxyacetone phosphate